# Cardiolipin Biosynthesis CL(a-13:0/i-19:0/a-13:0/18:2(9Z,11Z))[rac] (SMP0467065)

Organism: Homo sapiens
Category: Metabolite Pathway / Metabolic

## Summary
Cardiolipin (CL) is an important component of the inner mitochondrial membrane where it constitutes about 20% of the total lipid composition. It is essential for the optimal function of numerous enzymes that are involved in mitochondrial energy metabolism (Wikipedia). Cardiolipin biosynthesis occurs mainly in the mitochondria, but there also exists an alternative synthesis route for CDP-diacylglycerol that takes place in the endoplasmic reticulum. This second route may supplement this pathway. All membrane-localized enzymes are coloured dark green in the image. First, dihydroxyacetone phosphate (or glycerone phosphate) from glycolysis is used by the cytosolic enzyme glycerol-3-phosphate dehydrogenase [NAD(+)] to synthesize sn-glycerol 3-phosphate. Second, the mitochondrial outer membrane enzyme glycerol-3-phosphate acyltransferase esterifies an acyl-group to the sn-1 position of sn-glycerol 3-phosphate to form 1-acyl-sn-glycerol 3-phosphate (lysophosphatidic acid or LPA). Third, the enzyme 1-acyl-sn-glycerol-3-phosphate acyltransferase converts LPA into phosphatidic acid (PA or 1,2-diacyl-sn-glycerol 3-phosphate) by esterifying an acyl-group to the sn-2 position of the glycerol backbone. PA is then transferred to the inner mitochondrial membrane to continue cardiolipin synthesis. Fourth, magnesium-dependent phosphatidate cytidylyltransferase catalyzes the conversion of PA into CDP-diacylglycerol. Fifth, CDP-diacylglycerol--glycerol-3-phosphate 3-phosphatidyltransferase synthesizes phosphatidylglycerophosphate (PGP). Sixth, phosphatidylglycerophosphatase and protein-tyrosine phosphatase dephosphorylates PGP to form phosphatidylglycerol (PG). Last, cardiolipin synthase catalyzes the synthesis of cardiolipin by transferring a phosphatidyl group from a second CDP-diacylglycerol to PG. It requires a divalent metal cation cofactor.

## References
PMID 16678169, PMID 21173190, PMID 18238778, PMID 16460752, PMID 24549054, PMID 7772607, PMID 14702039, PMID 17974005